Pathway: Metabolic pathways - Aeromonas hydrophila AL06-06 (part 5 of 9)
KEGG pathway ahh01100
Organism: Aeromonas hydrophila AL06-06 (Prokaryotes > Bacteria > other Gammaproteobacteria > Aeromonas)
The steps and any description are KEGG's general ones. This genome's genes are matched to them by orthology.
Only part of this genome's gene assignments is listed here.

## Reductive citrate cycle (Arnon-Buchanan cycle) (module M00173, partly present)
(6) Fumarate <=> Succinate. Reaction R02164 (sdhA, sdhB, RY45_10315, sdhD, RY45_16545, RY45_16550, RY45_16555, RY45_16560), as in step 8 of module M00009.
(7) Succinate <=> Succinyl-CoA. Reaction R00405 (RY45_10350, sucC), as in step 7 of module M00009.
(8) Succinyl-CoA <=> 2-Oxoglutarate. Reaction R01197.
(9) 2-Oxoglutarate <=> Isocitrate. Reaction R00267 (RY45_07575), as in step 3 of module M00009.
(10) Isocitrate <=> cis-Aconitate. Reaction R01900 (RY45_19970), as in step 2 of module M00009.
(11) cis-Aconitate <=> Citrate. Reaction R01325 (RY45_19970), as in step 2 of module M00009.
(12) Citrate <=> (3S)-Citryl-CoA. Reaction R01322.
(13) (3S)-Citryl-CoA <=> Oxaloacetate + Acetyl-CoA. Reaction R00354.

## Heme biosynthesis, plants and bacteria, glutamate => heme (module M00121, partly present)
(1) L-Glutamate <=> L-Glutamyl-tRNA(Glu). tRNA(Glu) + L-Glutamate + ATP <=> L-Glutamyl-tRNA(Glu) + Diphosphate + AMP (R05578, EC 6.1.1.17). Catalysed by glutamyl-tRNA synthetase: RY45_17750.
(2) L-Glutamyl-tRNA(Glu) <=> (S)-4-Amino-5-oxopentanoate. Reaction R04109 (hemA), as in step 1 of module M00846.
(3) (S)-4-Amino-5-oxopentanoate <=> 5-Aminolevulinate. Reaction R02272 (RY45_18090), as in step 2 of module M00846.
(4) 5-Aminolevulinate <=> Porphobilinogen. Reaction R00036 (RY45_00725), as in step 3 of module M00846.
(5) Porphobilinogen <=> Hydroxymethylbilane. Reaction R00084 (RY45_02665), as in step 4 of module M00846.
(6) Hydroxymethylbilane <=> Uroporphyrinogen III. Reaction R03165 (RY45_02660), as in step 5 of module M00846.
(7) Uroporphyrinogen III <=> Coproporphyrinogen III. Reaction R03197.
(8) Coproporphyrinogen III <=> Protoporphyrinogen IX. Coproporphyrinogen III + Oxygen <=> Protoporphyrinogen IX + 2 CO2 + 2 H2O (R03220, EC 1.3.3.3). Catalysed by coproporphyrinogen III oxidase: RY45_01605. Alternatively: Coproporphyrinogen III + 2 S-Adenosyl-L-methionine <=> Protoporphyrinogen IX + 2 CO2 + 2 L-Methionine + 2 5'-Deoxyadenosine (R06895, EC 1.3.98.3). Catalysed by oxygen-independent coproporphyrinogen III oxidase: RY45_01645.
(9) Protoporphyrinogen IX <=> Protoporphyrin. Protoporphyrinogen IX + 3 Quinone <=> Protoporphyrin + 3 Hydroquinone (R09489, EC 1.3.5.3). Catalysed by menaquinone-dependent protoporphyrinogen oxidase: RY45_01015.
(10) Protoporphyrin <=> Heme. Protoporphyrin + Fe2+ <=> Heme + 2 H+ (R00310, EC 4.98.1.1). Catalysed by protoporphyrin/coproporphyrin ferrochelatase: RY45_12925.

## Pentose phosphate pathway (Pentose phosphate cycle) (module M00004, partly present)
(1) beta-D-Glucose 6-phosphate <=> D-Glucono-1,5-lactone 6-phosphate. Reaction R02736 or R10907.
(2) D-Glucono-1,5-lactone 6-phosphate <=> 6-Phospho-D-gluconate. D-Glucono-1,5-lactone 6-phosphate + H2O <=> 6-Phospho-D-gluconate (R02035, EC 3.1.1.31). Catalysed by 6-phosphogluconolactonase: RY45_15775.
(3) 6-Phospho-D-gluconate <=> D-Ribulose 5-phosphate. Reaction R01528 or R10221.
(4) D-Ribulose 5-phosphate <=> D-Xylulose 5-phosphate. Reaction R01529 (RY45_16430), as in step 4 of module M00007.
(5) From the product of step 3: D-Ribulose 5-phosphate <=> D-Ribose 5-phosphate. Reaction R01056 (RY45_14350), as in step 5 of module M00007.
(6) D-Ribose 5-phosphate + D-Xylulose 5-phosphate <=> Sedoheptulose 7-phosphate + D-Glyceraldehyde 3-phosphate. Reaction R01641 (RY45_16105), as in step 3 of module M00007.
(7) Sedoheptulose 7-phosphate + D-Glyceraldehyde 3-phosphate <=> D-Erythrose 4-phosphate + D-Fructose 6-phosphate. Reaction R08575 (RY45_16195), as in step 2 of module M00007.
(8) D-Erythrose 4-phosphate + D-Xylulose 5-phosphate <=> D-Fructose 6-phosphate + D-Glyceraldehyde 3-phosphate. Reaction R01067 (RY45_16105), as in step 1 of module M00007.
(9) D-Fructose 6-phosphate <=> alpha-D-Glucose 6-phosphate. Reaction R13199 (pgi, RY45_11140), as in step 2 of module M00001.
(10) alpha-D-Glucose 6-phosphate <=> beta-D-Glucose 6-phosphate (R02739, EC 5.1.3.15, 5.3.1.9). Catalysed by glucose-6-phosphate 1-epimerase: RY45_18580; glucose-6-phosphate isomerase: pgi; glucose-6-phosphate isomerase, archaeal: RY45_11140.

## Pimeloyl-ACP biosynthesis, BioC-BioH pathway, malonyl-ACP => pimeloyl-ACP (module M00572, partly present)
(1) Malonyl-[acyl-carrier protein] <=> Malonyl-[acp] methyl ester. S-Adenosyl-L-methionine + Malonyl-[acyl-carrier protein] <=> S-Adenosyl-L-homocysteine + Malonyl-[acp] methyl ester (R09543, EC 2.1.1.197). Catalysed by malonyl-CoA O-methyltransferase: RY45_08125.
(2) Malonyl-[acp] methyl ester <=> 3-Ketoglutaryl-[acp] methyl ester. Malonyl-[acp] methyl ester + Malonyl-[acyl-carrier protein] <=> 3-Ketoglutaryl-[acp] methyl ester + CO2 + Acyl-carrier protein (R10115, EC 2.3.1.179, 2.3.1.41). Catalysed by 3-oxoacyl-[acyl-carrier-protein] synthase I: RY45_10295, RY45_17445; 3-oxoacyl-[acyl-carrier-protein] synthase II: RY45_11595, RY45_17430.
(3) 3-Ketoglutaryl-[acp] methyl ester <=> 3-Hydroxyglutaryl-[acp] methyl ester. 3-Ketoglutaryl-[acp] methyl ester + NADPH + H+ <=> 3-Hydroxyglutaryl-[acp] methyl ester + NADP+ (R10116, EC 1.1.1.100). Catalysed by 3-oxoacyl-[acyl-carrier protein] reductase: fabG, RY45_21675.
(4) 3-Hydroxyglutaryl-[acp] methyl ester <=> Enoylglutaryl-[acp] methyl ester. 3-Hydroxyglutaryl-[acp] methyl ester <=> Enoylglutaryl-[acp] methyl ester + H2O (R10117, EC 4.2.1.59). Catalysed by 3-hydroxyacyl-[acyl-carrier-protein] dehydratase: RY45_06350.
(5) Enoylglutaryl-[acp] methyl ester <=> Glutaryl-[acp] methyl ester. Reaction R10118.
(6) Glutaryl-[acp] methyl ester <=> 3-Ketopimeloyl-[acp] methyl ester. Glutaryl-[acp] methyl ester + Malonyl-[acyl-carrier protein] <=> 3-Ketopimeloyl-[acp] methyl ester + CO2 + Acyl-carrier protein (R10119, EC 2.3.1.179, 2.3.1.41). Catalysed by 3-oxoacyl-[acyl-carrier-protein] synthase I: RY45_10295, RY45_17445; 3-oxoacyl-[acyl-carrier-protein] synthase II: RY45_11595, RY45_17430.
(7) 3-Ketopimeloyl-[acp] methyl ester <=> 3-Hydroxypimeloyl-[acp] methyl ester. 3-Ketopimeloyl-[acp] methyl ester + NADPH + H+ <=> 3-Hydroxypimeloyl-[acp] methyl ester + NADP+ (R10120, EC 1.1.1.100). Catalysed by 3-oxoacyl-[acyl-carrier protein] reductase: fabG, RY45_21675.
(8) 3-Hydroxypimeloyl-[acp] methyl ester <=> Enoylpimeloyl-[acp] methyl ester. 3-Hydroxypimeloyl-[acp] methyl ester <=> Enoylpimeloyl-[acp] methyl ester + H2O (R10121, EC 4.2.1.59). Catalysed by 3-hydroxyacyl-[acyl-carrier-protein] dehydratase: RY45_06350.
(9) Enoylpimeloyl-[acp] methyl ester <=> Pimeloyl-[acyl-carrier protein] methyl ester. Reaction R10122.
(10) Pimeloyl-[acyl-carrier protein] methyl ester <=> Pimeloyl-[acyl-carrier protein]. Pimeloyl-[acyl-carrier protein] methyl ester + H2O <=> Pimeloyl-[acyl-carrier protein] + Methanol (R09725, EC 3.1.1.85). Catalysed by pimeloyl-[acyl-carrier protein] methyl ester esterase: RY45_01790.

## Ubiquinone biosynthesis, O2-independent, prokaryotes, chorismate (+ polyprenyl-PP) => ubiquinol (module M00989, partly present)
(1) Chorismate <=> 4-Hydroxybenzoate. Reaction R01302 (RY45_01185), as in step 1 of module M00117.
(2) 4-Hydroxybenzoate + all-trans-Polyprenyl diphosphate <=> 4-Hydroxy-3-polyprenylbenzoate. Reaction R05000 (ubiA), as in step 2 of module M00117.
(3) 4-Hydroxy-3-polyprenylbenzoate <=> 2-Polyprenylphenol. Reaction R04985 (RY45_00780, RY45_18245), as in step 3 of module M00117.
(4) 2-Polyprenylphenol <=> 2-Polyprenyl-6-hydroxyphenol. 2-Polyprenylphenol + Prephenate + Acceptor <=> 2-Polyprenyl-6-hydroxyphenol + Phenylpyruvate + CO2 + Reduced acceptor (R13439, EC 1.97.1.15). Catalysed by 2-(all-trans-polyprenyl)phenol 6-hydroxylase (prephenate) UbiU: RY45_09505; 2-(all-trans-polyprenyl)phenol 6-hydroxylase (prephenate) UbiV: RY45_09500.
(5) 2-Polyprenyl-6-hydroxyphenol <=> 2-Polyprenyl-6-methoxyphenol. Reaction R08769 (RY45_11210), as in step 5 of module M00117.
(6) 2-Polyprenyl-6-methoxyphenol <=> 2-Methoxy-6-all-trans-polyprenyl-1,4-benzoquinol. 2-Polyprenyl-6-methoxyphenol + Prephenate + Acceptor <=> 2-Methoxy-6-all-trans-polyprenyl-1,4-benzoquinol + Phenylpyruvate + CO2 + Reduced acceptor (R13440, EC 1.97.1.15). Catalysed by 2-(all-trans-polyprenyl)phenol 6-hydroxylase (prephenate) UbiU: RY45_09505; 2-(all-trans-polyprenyl)phenol 6-hydroxylase (prephenate) UbiV: RY45_09500.
(7) 2-Methoxy-6-all-trans-polyprenyl-1,4-benzoquinol <=> 5-Methoxy-2-methyl-3-(all-trans-polyprenyl)benzene-1,4-diol. Reaction R09737 (ubiE), as in step 7 of module M00117.
(8) 5-Methoxy-2-methyl-3-(all-trans-polyprenyl)benzene-1,4-diol <=> 3-Demethylubiquinol. 5-Methoxy-2-methyl-3-(all-trans-polyprenyl)benzene-1,4-diol + Prephenate + Acceptor <=> 3-Demethylubiquinol + Phenylpyruvate + CO2 + Reduced acceptor (R13441, EC 1.97.1.15). Catalysed by 2-(all-trans-polyprenyl)phenol 6-hydroxylase (prephenate) UbiU: RY45_09505; 2-(all-trans-polyprenyl)phenol 6-hydroxylase (prephenate) UbiV: RY45_09500.
(9) 3-Demethylubiquinol <=> Ubiquinol. Reaction R12657 (RY45_11210), as in step 9 of module M00117.

## C5 isoprenoid biosynthesis, non-mevalonate pathway (module M00096, partly present)
(1) D-Glyceraldehyde 3-phosphate + Pyruvate <=> 1-Deoxy-D-xylulose 5-phosphate. Pyruvate + D-Glyceraldehyde 3-phosphate <=> 1-Deoxy-D-xylulose 5-phosphate + CO2 (R05636, EC 2.2.1.7). Catalysed by 1-deoxy-D-xylulose-5-phosphate synthase: RY45_17125.
(2) 1-Deoxy-D-xylulose 5-phosphate <=> 2-C-Methyl-D-erythritol 4-phosphate. 2-C-Methyl-D-erythritol 4-phosphate + NADP+ <=> 1-Deoxy-D-xylulose 5-phosphate + NADPH + H+ (R05688, EC 1.1.1.267). Catalysed by 1-deoxy-D-xylulose-5-phosphate reductoisomerase: RY45_06325.
(3) 2-C-Methyl-D-erythritol 4-phosphate <=> 4-(Cytidine 5'-diphospho)-2-C-methyl-D-erythritol. 2-C-Methyl-D-erythritol 4-phosphate + CTP <=> 4-(Cytidine 5'-diphospho)-2-C-methyl-D-erythritol + Diphosphate (R05633, EC 2.7.7.60). Catalysed by 2-C-methyl-D-erythritol 4-phosphate cytidylyltransferase: RY45_04615.
(4) 4-(Cytidine 5'-diphospho)-2-C-methyl-D-erythritol <=> 2-Phospho-4-(cytidine 5'-diphospho)-2-C-methyl-D-erythritol. Reaction R05634.
(5) 2-Phospho-4-(cytidine 5'-diphospho)-2-C-methyl-D-erythritol <=> 2-C-Methyl-D-erythritol 2,4-cyclodiphosphate. 2-Phospho-4-(cytidine 5'-diphospho)-2-C-methyl-D-erythritol <=> 2-C-Methyl-D-erythritol 2,4-cyclodiphosphate + CMP (R05637, EC 4.6.1.12). Catalysed by 2-C-methyl-D-erythritol 2,4-cyclodiphosphate synthase: ispF (RY45_04620).
(6) 2-C-Methyl-D-erythritol 2,4-cyclodiphosphate <=> 1-Hydroxy-2-methyl-2-butenyl 4-diphosphate. 2-C-Methyl-D-erythritol 2,4-cyclodiphosphate + 2 Reduced ferredoxin <=> 1-Hydroxy-2-methyl-2-butenyl 4-diphosphate + H2O + 2 Oxidized ferredoxin (R08689, EC 1.17.7.1). Catalysed by (E)-4-hydroxy-3-methylbut-2-enyl-diphosphate synthase: RY45_09590. Alternatively: 1-Hydroxy-2-methyl-2-butenyl 4-diphosphate + H2O + Oxidized flavodoxin <=> 2-C-Methyl-D-erythritol 2,4-cyclodiphosphate + Reduced flavodoxin (R10859, EC 1.17.7.3). Catalysed by (E)-4-hydroxy-3-methylbut-2-enyl-diphosphate synthase: RY45_09590.
(7) 1-Hydroxy-2-methyl-2-butenyl 4-diphosphate <=> Isopentenyl diphosphate. 1-Hydroxy-2-methyl-2-butenyl 4-diphosphate + 2 Reduced ferredoxin + 2 H+ <=> Isopentenyl diphosphate + 2 Oxidized ferredoxin + H2O (R05884, EC 1.17.7.4). Catalysed by 4-hydroxy-3-methylbut-2-en-1-yl diphosphate reductase: ispH (RY45_03885).
(8) Isopentenyl diphosphate <=> Dimethylallyl diphosphate. Reaction R01123.

## Lysine degradation, bacteria, L-lysine => glutarate => succinate/acetyl-CoA (module M00957, partly present)
(1) L-Lysine <=> 5-Aminopentanamide. Reaction R00449.
(2) 5-Aminopentanamide <=> 5-Aminopentanoate. Reaction R02273.
(3) 5-Aminopentanoate <=> 5-Oxopentanoate. 5-Aminopentanoate + 2-Oxoglutarate <=> 5-Oxopentanoate + L-Glutamate (R02274, EC 2.6.1.48). Catalysed by 4-aminobutyrate aminotransferase / (S)-3-amino-2-methylpropionate transaminase / 5-aminovalerate transaminase: RY45_15480.
(4) 5-Oxopentanoate <=> Glutarate. 5-Oxopentanoate + NAD+ + H2O <=> Glutarate + NADH + H+ (R02401, EC 1.2.1.20). Catalysed by succinate-semialdehyde dehydrogenase / glutarate-semialdehyde dehydrogenase: gabD.
(5) Glutarate + 2-Oxoglutarate <=> (S)-2-Hydroxyglutarate + Succinate. Reaction R12216.
(6) (S)-2-Hydroxyglutarate <=> 2-Oxoglutarate. Reaction R12217.
(7) From the product of step 4: Glutarate <=> Glutaryl-CoA. Glutarate + Succinyl-CoA <=> Glutaryl-CoA + Succinate (R13035, EC 2.8.3.-). Catalysed by glutaryl-CoA transferase: RY45_06670.
(8) Glutaryl-CoA <=> Crotonoyl-CoA. Glutaryl-CoA + Electron-transferring flavoprotein <=> Crotonoyl-CoA + Reduced electron-transferring flavoprotein + CO2 (R02488, EC 1.3.8.6). Catalysed by glutaryl-CoA dehydrogenase: RY45_06665.
(9) Crotonoyl-CoA <=> (S)-3-Hydroxybutanoyl-CoA. Reaction R03026 (fadJ, fadB), as in step 26 of module M00087.
(10) (S)-3-Hydroxybutanoyl-CoA <=> Acetoacetyl-CoA. Reaction R01975 (fadJ, fadB), as in step 27 of module M00087.
(11) Acetoacetyl-CoA <=> Acetyl-CoA. Reaction R00238 (RY45_12125, fadA, RY45_12065), as in step 28 of module M00087.

## PreQ1 biosynthesis, GTP => 7-Aminomethyl-7-deazaguanine (module M00988, partly present)
(1) GTP <=> Formamidopyrimidine nucleoside triphosphate. Reaction R00428 (folE), as in step 1 of module M00126.
(2) Formamidopyrimidine nucleoside triphosphate <=> 2,5-Diaminopyrimidine nucleoside triphosphate. Reaction R05046 (folE), as in step 2 of module M00126.
(3) 2,5-Diaminopyrimidine nucleoside triphosphate <=> 2,5-Diamino-6-(5'-triphosphoryl-3',4'-trihydroxy-2'-oxopentyl)-amino-4-oxopyrimidine. Reaction R05048 (folE), as in step 3 of module M00126.
(4) 2,5-Diamino-6-(5'-triphosphoryl-3',4'-trihydroxy-2'-oxopentyl)-amino-4-oxopyrimidine <=> 7,8-Dihydroneopterin 3'-triphosphate. Reaction R04639 (folE), as in step 4 of module M00126.
(5) 7,8-Dihydroneopterin 3'-triphosphate <=> 6-Carboxy-5,6,7,8-tetrahydropterin. Reaction R09959.
(6) 6-Carboxy-5,6,7,8-tetrahydropterin <=> 7-Carboxy-7-carbaguanine. 6-Carboxy-5,6,7,8-tetrahydropterin <=> 7-Carboxy-7-carbaguanine + Ammonia (R10002, EC 4.3.99.3). Catalysed by 7-carboxy-7-deazaguanine synthase: RY45_09880.
(7) 7-Carboxy-7-carbaguanine <=> 7-Cyano-7-carbaguanine. 2 ATP + Ammonia + 7-Carboxy-7-carbaguanine <=> 2 AMP + 2 Diphosphate + 7-Cyano-7-carbaguanine (R09978, EC 6.3.4.20). Catalysed by 7-cyano-7-deazaguanine synthase: RY45_09875.
(8) 7-Cyano-7-carbaguanine <=> 7-Aminomethyl-7-carbaguanine. 7-Aminomethyl-7-carbaguanine + 2 NADP+ <=> 7-Cyano-7-carbaguanine + 2 NADPH + 2 H+ (R07605, EC 1.7.1.13). Catalysed by 7-cyano-7-deazaguanine reductase: queF (RY45_06210).

## Formaldehyde assimilation, serine pathway (module M00346, partly present)
(1) Glycine <=> L-Serine. Reaction R00945 (glyA), as in step 1 of module M00140.
(2) L-Serine <=> Hydroxypyruvate. Reaction R00588.
(3) Hydroxypyruvate <=> D-Glycerate. D-Glycerate + NAD+ <=> Hydroxypyruvate + NADH + H+ (R01388, EC 1.1.1.29). Catalysed by glycerate dehydrogenase: RY45_16655.
(4) D-Glycerate <=> 2-Phospho-D-glycerate. D-Glycerate + ATP <=> 2-Phospho-D-glycerate + ADP (R08572, EC 2.7.1.165). Catalysed by glycerate 2-kinase: RY45_03655.
(5) 2-Phospho-D-glycerate <=> Phosphoenolpyruvate. Reaction R00658 (eno), as in step 9 of module M00001.
(6) Phosphoenolpyruvate <=> Oxaloacetate. Reaction R00345 (RY45_03395), as in step 3 of module M00173.
(7) Oxaloacetate <=> (S)-Malate. Reaction R00342 (RY45_03740), as in step 10 of module M00009.
(8) (S)-Malate <=> L-Malyl-CoA. Reaction R01256.
(9) L-Malyl-CoA <=> Glyoxylate. Reaction R00473.
(10) Glyoxylate <=> Glycine. Reaction R00588.

## De novo pyrimidine biosynthesis, glutamine (+ PRPP) => UMP (module M00051, partly present)
(1) L-Glutamine <=> Carbamoyl phosphate. 2 ATP + L-Glutamine + HCO3- + H2O <=> 2 ADP + Orthophosphate + L-Glutamate + Carbamoyl phosphate (R00575, EC 6.3.5.5). Catalysed by carbamoyl-phosphate synthase large subunit: carB (RY45_14325); carbamoyl-phosphate synthase small subunit: RY45_14330.
(2) Carbamoyl phosphate <=> N-Carbamoyl-L-aspartate. Carbamoyl phosphate + L-Aspartate <=> Orthophosphate + N-Carbamoyl-L-aspartate (R01397, EC 2.1.3.2). Catalysed by aspartate carbamoyltransferase catalytic subunit: RY45_21320.
(3) N-Carbamoyl-L-aspartate <=> (S)-Dihydroorotate. (S)-Dihydroorotate + H2O <=> N-Carbamoyl-L-aspartate (R01993, EC 3.5.2.3). Catalysed by dihydroorotase: RY45_13505, RY45_20475.
(4) (S)-Dihydroorotate <=> Orotate. (S)-Dihydroorotate + Quinone <=> Orotate + Hydroquinone (R01868, EC 1.3.5.2). Catalysed by dihydroorotate dehydrogenase: RY45_11430.
(5) Orotate + 5-Phospho-alpha-D-ribose 1-diphosphate <=> Orotidine 5'-phosphate. Orotidine 5'-phosphate + Diphosphate <=> Orotate + 5-Phospho-alpha-D-ribose 1-diphosphate (R01870, EC 2.4.2.10). Catalysed by orotate phosphoribosyltransferase: pyrE (RY45_21925).
(6) Orotidine 5'-phosphate <=> UMP. Orotidine 5'-phosphate <=> UMP + CO2 (R00965, EC 4.1.1.23). Catalysed by orotidine-5'-phosphate decarboxylase: RY45_09860.

## Pantothenate biosynthesis, valine/L-aspartate => pantothenate (module M00119, partly present)
(1) L-Valine <=> 3-Methyl-2-oxobutanoic acid. Reaction R01214 (RY45_21825), as in step 5 of module M00019.
(2) 3-Methyl-2-oxobutanoic acid <=> 2-Dehydropantoate. 5,10-Methylenetetrahydrofolate + 3-Methyl-2-oxobutanoic acid + H2O <=> Tetrahydrofolate + 2-Dehydropantoate (R01226, EC 2.1.2.11). Catalysed by 3-methyl-2-oxobutanoate hydroxymethyltransferase: panB (RY45_18180).
(3) 2-Dehydropantoate <=> (R)-Pantoate. (R)-Pantoate + NADP+ <=> 2-Dehydropantoate + NADPH + H+ (R02472, EC 1.1.1.169). Catalysed by 2-dehydropantoate 2-reductase: RY45_06060.
(4) New starting compound: L-Aspartate <=> beta-Alanine. L-Aspartate <=> beta-Alanine + CO2 (R00489, EC 4.1.1.15). Catalysed by glutamate decarboxylase: RY45_17965.
(5) (R)-Pantoate + beta-Alanine <=> Pantothenate. ATP + (R)-Pantoate + beta-Alanine <=> AMP + Diphosphate + Pantothenate (R02473, EC 6.3.2.1). Catalysed by pantoate--beta-alanine ligase: panC (RY45_18185).

## Arginine succinyltransferase pathway, arginine => glutamate (module M00879, partly present)
(1) L-Arginine <=> N2-Succinyl-L-arginine. Succinyl-CoA + L-Arginine <=> CoA + N2-Succinyl-L-arginine (R00832, EC 2.3.1.109). Catalysed by arginine N-succinyltransferase: RY45_16400.
(2) N2-Succinyl-L-arginine <=> N2-Succinyl-L-ornithine. N2-Succinyl-L-arginine + 2 H2O <=> N2-Succinyl-L-ornithine + CO2 + 2 Ammonia (R04189, EC 3.5.3.23). Catalysed by succinylarginine dihydrolase: RY45_16015.
(3) N2-Succinyl-L-ornithine <=> N-Succinyl-L-glutamate 5-semialdehyde. Reaction R04217.
(4) N-Succinyl-L-glutamate 5-semialdehyde <=> N-Succinyl-L-glutamate. N-Succinyl-L-glutamate 5-semialdehyde + NAD+ + H2O <=> N-Succinyl-L-glutamate + NADH + H+ (R05049, EC 1.2.1.71). Catalysed by succinylglutamic semialdehyde dehydrogenase: astD (RY45_16395).
(5) N-Succinyl-L-glutamate <=> L-Glutamate. N-Succinyl-L-glutamate + H2O <=> L-Glutamate + Succinate (R00411, EC 3.5.1.96). Catalysed by succinylglutamate desuccinylase: RY45_14955.

## Lysine degradation, bacteria, L-lysine => succinate (module M00956, partly present)
(1) L-Lysine <=> Cadaverine. L-Lysine <=> Cadaverine + CO2 (R00462, EC 4.1.1.18). Catalysed by lysine decarboxylase: RY45_06390.
(2) Cadaverine <=> 5-Aminopentanal. Reaction R12214.
(3) 5-Aminopentanal <=> 5-Aminopentanoate. 5-Aminopentanal + NAD+ + H2O <=> 5-Aminopentanoate + NADH + H+ (R12215, EC 1.2.1.19). Catalysed by aminobutyraldehyde dehydrogenase: RY45_19740.
(4) 5-Aminopentanoate <=> 5-Oxopentanoate. Reaction R02274 (RY45_15480), as in step 3 of module M00957.
(5) 5-Oxopentanoate <=> Glutarate. Reaction R02401 (gabD), as in step 4 of module M00957.
(6) Glutarate + 2-Oxoglutarate <=> (S)-2-Hydroxyglutarate + Succinate. Reaction R12216.
(7) (S)-2-Hydroxyglutarate <=> 2-Oxoglutarate. Reaction R12217.

## Entner-Doudoroff pathway, glucose-6P => glyceraldehyde-3P + pyruvate (module M00008, partly present)
(1) beta-D-Glucose 6-phosphate <=> D-Glucono-1,5-lactone 6-phosphate. Reaction R02736.
(2) D-Glucono-1,5-lactone 6-phosphate <=> 6-Phospho-D-gluconate. Reaction R02035 (RY45_15775), as in step 2 of module M00004.
(3) 6-Phospho-D-gluconate <=> 2-Dehydro-3-deoxy-6-phospho-D-gluconate. 6-Phospho-D-gluconate <=> 2-Dehydro-3-deoxy-6-phospho-D-gluconate + H2O (R02036, EC 4.2.1.12). Catalysed by phosphogluconate dehydratase: RY45_01735.
(4) 2-Dehydro-3-deoxy-6-phospho-D-gluconate <=> D-Glyceraldehyde 3-phosphate + Pyruvate (R05605, EC 4.1.2.14). Catalysed by 2-dehydro-3-deoxyphosphogluconate aldolase / (4S)-4-hydroxy-2-oxoglutarate aldolase: RY45_01740.

## Isoleucine biosynthesis, pyruvate => 2-oxobutanoate (module M00535, partly present)
(1) Pyruvate <=> (R)-2-Methylmalate. Reaction R07399.
(2) (R)-2-Methylmalate <=> 2-Methylmaleate. (R)-2-Methylmalate <=> 2-Methylmaleate + H2O (R03896, EC 4.2.1.35). Catalysed by 3-isopropylmalate/(R)-2-methylmalate dehydratase large subunit: RY45_04905; 3-isopropylmalate/(R)-2-methylmalate dehydratase small subunit: leuD.
(3) 2-Methylmaleate <=> D-erythro-3-Methylmalate. 2-Methylmaleate + H2O <=> D-erythro-3-Methylmalate (R03898, EC 4.2.1.35). Catalysed by 3-isopropylmalate/(R)-2-methylmalate dehydratase large subunit: RY45_04905; 3-isopropylmalate/(R)-2-methylmalate dehydratase small subunit: leuD.
(4) D-erythro-3-Methylmalate <=> 2-Oxobutanoate. 2-Oxobutanoate + CO2 + NADH + H+ <=> D-erythro-3-Methylmalate + NAD+ (R00994, EC 1.1.1.85). Catalysed by 3-isopropylmalate dehydrogenase: RY45_04910.

## Cysteine biosynthesis, methionine => cysteine (module M00609, partly present)
(1) L-Methionine <=> S-Adenosyl-L-methionine. Orthophosphate + Diphosphate + S-Adenosyl-L-methionine <=> ATP + L-Methionine + H2O (R00177, EC 2.5.1.6). Catalysed by S-adenosylmethionine synthetase: RY45_16110.
(2) S-Adenosyl-L-methionine <=> S-Adenosyl-L-homocysteine. Reaction R10404.
(3) S-Adenosyl-L-homocysteine <=> S-Ribosyl-L-homocysteine. S-Adenosyl-L-homocysteine + H2O <=> S-Ribosyl-L-homocysteine + Adenine (R00194, EC 3.2.2.9). Catalysed by adenosylhomocysteine nucleosidase: RY45_05270, RY45_09325.
(4) S-Ribosyl-L-homocysteine <=> L-Homocysteine. S-Ribosyl-L-homocysteine <=> (S)-4,5-Dihydroxypentane-2,3-dione + L-Homocysteine (R01291, EC 4.4.1.21). Catalysed by S-ribosylhomocysteine lyase: RY45_03960.
(5) L-Homocysteine <=> L-Cystathionine. Reaction R10305.
(6) L-Cystathionine <=> L-Cysteine. Reaction R01001.

## Thiamine salvage pathway, HMP/HET => TMP (module M00899, partly present)
(1) 5-(2-Hydroxyethyl)-4-methylthiazole <=> 4-Methyl-5-(2-phosphooxyethyl)thiazole. Reaction R04448.
(2) New starting compound: 4-Amino-5-hydroxymethyl-2-methylpyrimidine <=> 4-Amino-2-methyl-5-(phosphooxymethyl)pyrimidine. ATP + 4-Amino-5-hydroxymethyl-2-methylpyrimidine <=> ADP + 4-Amino-2-methyl-5-(phosphooxymethyl)pyrimidine (R03471, EC 2.7.1.49). Catalysed by hydroxymethylpyrimidine kinase / phosphomethylpyrimidine kinase / thiamine-phosphate diphosphorylase: RY45_02515.
(3) 4-Amino-2-methyl-5-(phosphooxymethyl)pyrimidine <=> 4-Amino-5-hydroxymethyl-2-methylpyrimidine diphosphate. Reaction R04509 (RY45_02515), as in step 7 of module M00127.
(4) 4-Amino-5-hydroxymethyl-2-methylpyrimidine diphosphate + 4-Methyl-5-(2-phosphooxyethyl)thiazole <=> Thiamin monophosphate. 4-Amino-5-hydroxymethyl-2-methylpyrimidine diphosphate + 4-Methyl-5-(2-phosphooxyethyl)thiazole <=> Diphosphate + Thiamin monophosphate (R03223, EC 2.5.1.3). Catalysed by hydroxymethylpyrimidine kinase / phosphomethylpyrimidine kinase / thiamine-phosphate diphosphorylase: RY45_02515.

## CMP-Pse5Ac7Ac biosynthesis, UDP-GlcNAc => CMP-Pse5Ac7Ac (module M01007, partly present)
(1) UDP-N-acetyl-alpha-D-glucosamine <=> UDP-2-acetamido-2,6-dideoxy-beta-L-arabino-hexos-4-ulose. UDP-N-acetyl-alpha-D-glucosamine <=> UDP-2-acetamido-2,6-dideoxy-beta-L-arabino-hexos-4-ulose + H2O (R09697, EC 4.2.1.115). Catalysed by UDP-N-acetylglucosamine 4,6-dehydratase: RY45_21630.
(2) UDP-2-acetamido-2,6-dideoxy-beta-L-arabino-hexos-4-ulose <=> UDP-4-amino-4,6-dideoxy-N-acetyl-beta-L-altrosamine. Reaction R09825.
(3) UDP-4-amino-4,6-dideoxy-N-acetyl-beta-L-altrosamine <=> UDP-2,4-bis(acetamido)-2,4,6-trideoxy-beta-L-altropyranose. Reaction R09842.
(4) UDP-2,4-bis(acetamido)-2,4,6-trideoxy-beta-L-altropyranose <=> 2,4-Bis(acetamido)-2,4,6-trideoxy-beta-L-altropyranose. UDP-2,4-bis(acetamido)-2,4,6-trideoxy-beta-L-altropyranose + H2O <=> 2,4-Bis(acetamido)-2,4,6-trideoxy-beta-L-altropyranose + UDP (R09834, EC 3.6.1.57). Catalysed by UDP-2,4-diacetamido-2,4,6-trideoxy-beta-L-altropyranose hydrolase: RY45_21695.
(5) 2,4-Bis(acetamido)-2,4,6-trideoxy-beta-L-altropyranose <=> Pseudaminic acid. Reaction R09841.
(6) Pseudaminic acid <=> CMP-pseudaminic acid. Pseudaminic acid + CTP <=> CMP-pseudaminic acid + Diphosphate (R09843, EC 2.7.7.81). Catalysed by pseudaminic acid cytidylyltransferase: RY45_21690.

## C10-C20 isoprenoid biosynthesis, bacteria (module M00364, partly present)
(1) Dimethylallyl diphosphate + Isopentenyl diphosphate <=> Geranyl diphosphate. Dimethylallyl diphosphate + Isopentenyl diphosphate <=> Diphosphate + Geranyl diphosphate (R01658, EC 2.5.1.1). Catalysed by farnesyl diphosphate synthase: RY45_17120.
(2) Geranyl diphosphate + Isopentenyl diphosphate <=> trans,trans-Farnesyl diphosphate. Geranyl diphosphate + Isopentenyl diphosphate <=> Diphosphate + trans,trans-Farnesyl diphosphate (R02003, EC 2.5.1.10). Catalysed by farnesyl diphosphate synthase: RY45_17120.
(3) trans,trans-Farnesyl diphosphate + Isopentenyl diphosphate <=> Geranylgeranyl diphosphate. Reaction R02061.

## Polyamine biosynthesis, arginine => agmatine => putrescine => spermidine (module M00133, partly present)
(1) L-Arginine <=> Agmatine. L-Arginine <=> Agmatine + CO2 (R00566, EC 4.1.1.19). Catalysed by arginine decarboxylase: RY45_08855.
(2) Agmatine <=> Putrescine. Reaction R01157.
(3) New starting compound: S-Adenosyl-L-methionine <=> S-Adenosylmethioninamine. Reaction R00178.
(4) S-Adenosylmethioninamine + Putrescine <=> Spermidine. S-Adenosylmethioninamine + Putrescine <=> 5'-Methylthioadenosine + Spermidine (R01920, EC 2.5.1.16). Catalysed by spermidine synthase: RY45_01695.

## Acylglycerol degradation (module M00098, partly present)
(1) Triacylglycerol <=> 1,2-Diacyl-sn-glycerol. Triacylglycerol + H2O <=> 1,2-Diacyl-sn-glycerol + Fatty acid (R02250, EC 3.1.1.3). Catalysed by triacylglycerol lipase: RY45_03010.
(2) 1,2-Diacyl-sn-glycerol <=> 1-Acylglycerol. 1,2-Diacyl-sn-glycerol + H2O <=> 1-Acylglycerol + Fatty acid (R02687, EC 3.1.1.3). Catalysed by triacylglycerol lipase: RY45_03010.
(3) 1-Acylglycerol <=> Glycerol. Reaction R01351.

## GDP-DDmanHep biosynthesis, sedoheptulose-7P => GDP-DDmanHep (module M01028, partly present)
(1) Sedoheptulose 7-phosphate <=> D-glycero-alpha-D-manno-Heptose 7-phosphate (R09769, EC 5.3.1.28). Catalysed by D-sedoheptulose 7-phosphate isomerase: gmhA.
(2) D-glycero-alpha-D-manno-Heptose 7-phosphate <=> D-glycero-alpha-D-manno-Heptose 1,7-bisphosphate. Reaction R09770.
(3) D-glycero-alpha-D-manno-Heptose 1,7-bisphosphate <=> D-glycero-alpha-D-manno-Heptose 1-phosphate. D-glycero-alpha-D-manno-Heptose 1,7-bisphosphate + H2O <=> D-glycero-alpha-D-manno-Heptose 1-phosphate + Orthophosphate (R09771, EC 3.1.3.83). Catalysed by D-glycero-D-manno-heptose 1,7-bisphosphate phosphatase: RY45_20990.
(4) D-glycero-alpha-D-manno-Heptose 1-phosphate <=> GDP-D-glycero-alpha-D-manno-heptose. Reaction R09772.

## Further reactions
  3-Oxopropanoate <=> 3-Hydroxypropanoate. 3-Hydroxypropanoate + NADP+ <=> 3-Oxopropanoate + NADPH + H+ (R09289, EC 1.1.1.-). Catalysed by 3-hydroxy acid dehydrogenase / malonic semialdehyde reductase: RY45_02825.
  3-Hydroxypropionyl-CoA <=> Propenoyl-CoA. 3-Hydroxypropionyl-CoA <=> Propenoyl-CoA + H2O (R03045, EC 4.2.1.17). Catalysed by 3-hydroxyacyl-CoA dehydrogenase / enoyl-CoA hydratase / 3-hydroxybutyryl-CoA epimerase: fadJ; 3-hydroxyacyl-CoA dehydrogenase / enoyl-CoA hydratase / 3-hydroxybutyryl-CoA epimerase / enoyl-CoA isomerase: fadB.
